Propanoate metabolism in Homo sapiens
Subsystem of matlab (sysbiolux/ISB705MetabolicNetworkModeling), a genome-scale metabolic model of Homo sapiens. It holds 15 reactions and 43 genes.

reaction | equation | compartment | EC | gene rule | PMID
2HBO: 2-Hydroxybutyrate:NAD+ Oxidoreductase | NAD+ + 2-Hydroxybutyrate <-> H+ + NADH + 2-Oxobutanoate | cytosol | 1.1.1.27 | LDHAL6B or LDHC or UEVLD or (LDHB and LDHA) or LDHA or LDHAL6A or LDHB or LDHC | 10108, 21765
ACCOALm: Acetate Coenzyme A Ligase (AMP-Forming) | CoA + ATP + Propionate -> Propanoyl Coenzyme A + AMP + Diphosphate | mitochondrion | 6.2.1.17 | ACSS1 or ACSS3 | 11150295
r1154: Ec:1.2.7.2 | NAD+ + CoA + 2-Oxobutanoate <-> NADH + CO2 + Propanoyl Coenzyme A | mitochondrion | 1.2.7.2 | BCKDHA and BCKDHB and DLD and DBT | 2649080, 283398, 3718468, 9381974
2M3OVCOAm: Formation of 2-Methyl-3-Oxo-Valeryl Coa | 2 Propanoyl Coenzyme A <-> CoA + 2-Methyl-3-Oxo-Valeryl Coenzyme A | mitochondrion | 2.3.1.9 | ACAT1 | -
2M3OVACm: Formation of 2-Methyl-3-Oxo-Valerate | H2O + 2-Methyl-3-Oxo-Valeryl Coenzyme A -> H+ + CoA + 2-Methyl-3-Oxo-Valerate | mitochondrion | - | - | -
ACS2: Acetyl Coenzyme A Synthase (Propionate) | ATP + CoA + Propionate -> AMP + Diphosphate + Propanoyl Coenzyme A | cytosol | 6.2.1.16 | ACSS2 or AACS or ACSS2 | 10843999, 12623130
MCITS: 2-Methylcitrate Synthase | H2O + Oxaloacetate + Propanoyl Coenzyme A -> H+ + 2-Methylcitrate + CoA | cytosol | 2.3.3.5 | - | 426765, 4507604
ADCim: Acetoacetate Decarboxylation (Irreversible), Mitochondrial | H+ + Acetoacetate -> CO2 + Acetone | mitochondrion | 4.1.1.4 | - | -
r0365: 3-Hydroxypropanoate:NAD+ Oxidoreductase | NAD+ + 3-Hydroxypropionate -> H+ + NADH + 3-Oxopropanoate | mitochondrion | 1.1.1.59 | - | 13672942
MMSAD3m: Methylmalonate-Semialdehyde Dehydrogenase (Malonic Semialdehyde), Mitochondrial | NAD+ + CoA + 3-Oxopropanoate -> NADH + CO2 + Acetyl Coenzyme A | mitochondrion | 1.2.1.27 | ALDH6A1 | 10947204, 1527093, 6418146
ACCOAL: Acetate Coenzyme A Ligase (ADP-Forming) | ATP + CoA + Propionate -> ADP + Orthophosphate + Propanoyl Coenzyme A | cytosol | 6.2.1.13 | ACSS2 or ACSS2 | 10843999
AACOAT: Acetoacetyl Coenzyme A:Acetate Coa-Transferase | ATP + CoA + Acetoacetate -> AMP + Diphosphate + Acetoacetyl Coenzyme A | cytosol | 6.2.1.16 | AACS | 12623130
2M3HVACc: Formation of 2-Methyl-3-Hydroxy-Valerate | H+ + NADH + 2-Methyl-3-Oxo-Valerate <-> NAD+ + 2-Methyl-3-Hydroxy-Valerate | cytosol | - | - | -
HMR_9803: 3-Oxopropionyl Coenzyme A:NAD+ Oxidoreductase | 2 H+ + NADPH + Malonyl Coenzyme A <-> H2O + NADP+ + 3-Oxopropionyl Coenzyme A | mitochondrion | 1.14.14.1 | - | -
HMR_9804: HMR 9804 | NADP+ + 3-Hydroxypropanoyl Coenzyme A <-> H+ + NADPH + 3-Oxopropionyl Coenzyme A | mitochondrion | 1.1.1.- | HSD17B14 or HSD3B7 or DHRS2 or HTATIP2 or HSD17B8 or RDH10 or MDH1B or RDH12 or CBR4 or CTBP1 or RDH13 or BDH2 or HSD11B1L or SDR9C7 or SDR16C5 or HSD11B2 or SDR42E2 or SDR42E1 or WWOX or AKR1C1 or AKR1C8 or ADH5 or AKR1B10 or HSD17B11 or AKR1C4 or HSD17B8 or HSD17B8 or AKR1B15 or HSD17B8 or HSD17B8 or HSD17B8 or RDH14 | -

Genes: LDHAL6B, LDHC, UEVLD, LDHB, LDHA, LDHAL6A, ACSS1, ACSS3, ACSS2, AACS, ALDH6A1, BCKDHA, BCKDHB, DLD, DBT, ACAT1, HSD17B14, HSD3B7, DHRS2, HTATIP2, HSD17B8, RDH10, MDH1B, RDH12, CBR4, CTBP1, RDH13, BDH2, HSD11B1L, SDR9C7, SDR16C5, HSD11B2, SDR42E2, SDR42E1, WWOX, AKR1C1, AKR1C8, ADH5, AKR1B10, HSD17B11, AKR1C4, AKR1B15, RDH14